Transport, extracellular in Clostridium butyricum E4 str. BoNT E BL5262
Subsystem of Clostridium butyricum E4 str. BoNT E BL5262 (cgj-tang/MAMBO_MCMC_run), a genome-scale metabolic model of Clostridium butyricum E4 str. BoNT E BL5262. It holds 85 reactions and 76 genes.
The model file names no subsystems; reactions are grouped by the subsystem or pathway that their identifiers have in BiGG, VMH, KEGG or MetaCyc, so a group may be only a fragment of its pathway.

reaction | equation | compartment | EC | gene rule | PMID
12DGR180ti: 1,2 diacylglycerol transport (extracellular to cytoplasm, n-C18:0) | 1,2-Diacyl-sn-glycerol (dioctadecanoyl, n-C18:0) [extracellular] => 1,2-Diacyl-sn-glycerol (dioctadecanoyl, n-C18:0) [cytosol] | several | - | - | -
ACALDt: acetaldehyde reversible transport | acetaldehyde [extracellular] <=> acetaldehyde [cytosol] | several | - | - | -
ACtr: acetate transporter | acetate [extracellular] <=> acetate [cytosol] | several | - | - | -
ADNCNT3tc: adenosine transport CNT3 | Adenosine [extracellular] + proton [extracellular] <=> Adenosine [cytosol] + proton [cytosol] | several | - | g.2662.peg.374 [g76] or g.2662.peg.714 [g77] | -
ALAASPabc: L-alanyl-L-aspartate transport via ABC system | L-alanyl-L-aspartate [extracellular] + ATP [cytosol] + Water [cytosol] => ADP [cytosol] + L-alanyl-L-aspartate [cytosol] + proton [cytosol] + hydrogenphosphate [cytosol] | several | - | g.2662.peg.3963 [g106] or g.2662.peg.2983 [g107] or g.2662.peg.2988 [g108] or g.2662.peg.3195 [g109] or g.2662.peg.667 [g110] or g.2662.peg.2221 [g111] or g.2662.peg.2613 [g112] or g.2662.peg.3685 [g113] or g.2662.peg.3989 [g114] or g.2662.peg.2374 [g115] | -
ALAGLNabc: L-alanyl-L-glutamine transport via ABC system | L-alanyl-L-glutamine [extracellular] + ATP [cytosol] + Water [cytosol] => ADP [cytosol] + L-alanyl-L-glutamine [cytosol] + proton [cytosol] + hydrogenphosphate [cytosol] | several | - | g.2662.peg.3963 [g106] or g.2662.peg.2983 [g107] or g.2662.peg.2988 [g108] or g.2662.peg.3195 [g109] or g.2662.peg.667 [g110] or g.2662.peg.2221 [g111] or g.2662.peg.2613 [g112] or g.2662.peg.3685 [g113] or g.2662.peg.3989 [g114] or g.2662.peg.2374 [g115] | -
ALAGLUabc: L-alanyl-L-glutamate transport via ABC system | L-alanyl-L-glutamate [extracellular] + ATP [cytosol] + Water [cytosol] => ADP [cytosol] + L-alanyl-L-glutamate [cytosol] + proton [cytosol] + hydrogenphosphate [cytosol] | several | - | g.2662.peg.3963 [g106] or g.2662.peg.2983 [g107] or g.2662.peg.2988 [g108] or g.2662.peg.3195 [g109] or g.2662.peg.667 [g110] or g.2662.peg.2221 [g111] or g.2662.peg.2613 [g112] or g.2662.peg.3685 [g113] or g.2662.peg.3989 [g114] or g.2662.peg.2374 [g115] | -
ALAGLYabc: L-alanylglycine transport via ABC system | L-alanylglycine [extracellular] + ATP [cytosol] + Water [cytosol] => ADP [cytosol] + L-alanylglycine [cytosol] + proton [cytosol] + hydrogenphosphate [cytosol] | several | - | g.2662.peg.3963 [g106] or g.2662.peg.2983 [g107] or g.2662.peg.2988 [g108] or g.2662.peg.3195 [g109] or g.2662.peg.667 [g110] or g.2662.peg.2221 [g111] or g.2662.peg.2613 [g112] or g.2662.peg.3685 [g113] or g.2662.peg.3989 [g114] or g.2662.peg.2374 [g115] | -
ALAHISabc: L-alanyl-L-histidine transport via ABC system | L-alanyl-L-histidine [extracellular] + ATP [cytosol] + Water [cytosol] => ADP [cytosol] + L-alanyl-L-histidine [cytosol] + proton [cytosol] + hydrogenphosphate [cytosol] | several | - | g.2662.peg.3963 [g106] or g.2662.peg.2983 [g107] or g.2662.peg.2988 [g108] or g.2662.peg.3195 [g109] or g.2662.peg.667 [g110] or g.2662.peg.2221 [g111] or g.2662.peg.2613 [g112] or g.2662.peg.3685 [g113] or g.2662.peg.3989 [g114] or g.2662.peg.2374 [g115] | -
ALALEUabc: L-alanyl-L-leucine transport via ABC system | L-alanyl-L-leucine [extracellular] + ATP [cytosol] + Water [cytosol] => ADP [cytosol] + L-alanyl-L-leucine [cytosol] + proton [cytosol] + hydrogenphosphate [cytosol] | several | - | g.2662.peg.3963 [g106] or g.2662.peg.2983 [g107] or g.2662.peg.2988 [g108] or g.2662.peg.3195 [g109] or g.2662.peg.667 [g110] or g.2662.peg.2221 [g111] or g.2662.peg.2613 [g112] or g.2662.peg.3685 [g113] or g.2662.peg.3989 [g114] or g.2662.peg.2374 [g115] | -
ALATHRabc: L-alanyl-L-threonine transport via ABC system | L-alanyl-L-threonine [extracellular] + ATP [cytosol] + Water [cytosol] => ADP [cytosol] + L-alanyl-L-threonine [cytosol] + proton [cytosol] + hydrogenphosphate [cytosol] | several | - | g.2662.peg.3963 [g106] or g.2662.peg.2983 [g107] or g.2662.peg.2988 [g108] or g.2662.peg.3195 [g109] or g.2662.peg.667 [g110] or g.2662.peg.2221 [g111] or g.2662.peg.2613 [g112] or g.2662.peg.3685 [g113] or g.2662.peg.3989 [g114] or g.2662.peg.2374 [g115] | -
ALAt2r: L-alanine reversible transport via proton symport | L-alanine [extracellular] + proton [extracellular] <=> L-alanine [cytosol] + proton [cytosol] | several | - | g.2662.peg.2486 [g123] or g.2662.peg.2936 [g124] or g.2662.peg.3956 [g125] | -
ARGt2r: L-arganine reversible transport via proton symport | L-argininium(1+) [extracellular] + proton [extracellular] <=> L-argininium(1+) [cytosol] + proton [cytosol] | several | - | - | -
BTNabc: Biotin transport via ABC system | ATP [cytosol] + Biotin [extracellular] + Water [cytosol] => ADP [cytosol] + Biotin [cytosol] + proton [cytosol] + hydrogenphosphate [cytosol] | several | - | g.2662.peg.3831 [g205] or g.2662.peg.3567 [g206] or g.2662.peg.4140 [g207] | -
BUTSO3abc: butanesulfonate transport via ABC system | ATP [cytosol] + butanesulfonate [extracellular] + Water [cytosol] => ADP [cytosol] + butanesulfonate [cytosol] + proton [cytosol] + hydrogenphosphate [cytosol] | several | - | g.2662.peg.269 [g211] and g.2662.peg.375 [g212] and (g.2662.peg.2611 [g213] or g.2662.peg.537 [g214]) | -
BUTt2r: Butyrate transport via proton symport, reversible | butyrate [extracellular] + proton [extracellular] <=> butyrate [cytosol] + proton [cytosol] | several | - | - | -
CADVt: Lysine/Cadaverine antiporter | 1,5-Diaminopentane [cytosol] + proton [extracellular] + L-lysinium(1+) [extracellular] <=> 1,5-Diaminopentane [extracellular] + proton [cytosol] + L-lysinium(1+) [cytosol] | several | - | g.2662.peg.2470 [g215] | -
CAt4i: Calcium transport via proton antiport, irreversible | calcium(2+) [extracellular] + proton [cytosol] => calcium(2+) [cytosol] + proton [extracellular] | several | - | g.2662.peg.1335 [g216] | -
CBL1abc: Cob(1)alamin transport via ABC system | ATP [cytosol] + Cob(I)alamin [extracellular] + Water [cytosol] => ADP [cytosol] + Cob(I)alamin [cytosol] + proton [cytosol] + hydrogenphosphate [cytosol] | several | 3.6.3.33 | Unknown [g24] and g.2662.peg.1177 [g81] and Unknown [g24] and g.2662.peg.1410 [g82] | -
CGLYabc: L-cysteinylglycine transport via ABC system | ATP [cytosol] + L-cysteinylglycine [extracellular] + Water [cytosol] => ADP [cytosol] + L-cysteinylglycine [cytosol] + proton [cytosol] + hydrogenphosphate [cytosol] | several | - | g.2662.peg.3963 [g106] or g.2662.peg.2983 [g107] or g.2662.peg.2988 [g108] or g.2662.peg.3195 [g109] or g.2662.peg.667 [g110] or g.2662.peg.2221 [g111] or g.2662.peg.2613 [g112] or g.2662.peg.3685 [g113] or g.2662.peg.3989 [g114] or g.2662.peg.2374 [g115] | -
CO2t: CO2 transporter via diffusion | carbon dioxide [extracellular] <=> carbon dioxide [cytosol] | several | - | - | -
CYSt2r: L-cysteine reversible transport via proton symport | L-cysteine [extracellular] + proton [extracellular] <=> L-cysteine [cytosol] + proton [cytosol] | several | - | - | -
CYTDt2r: cytidine transport in via proton symport, reversible | Cytidine [extracellular] + proton [extracellular] <=> Cytidine [cytosol] + proton [cytosol] | several | - | g.2662.peg.374 [g76] or g.2662.peg.714 [g77] | -
DADNt2r: deoxyadenosine transport in via proton symport reversible | 2-deoxyadenosine [extracellular] + proton [extracellular] <=> 2-deoxyadenosine [cytosol] + proton [cytosol] | several | - | Unknown [g24] and (g.2662.peg.374 [g76] or g.2662.peg.714 [g77]) | -
DCYTt2r: deoxycytidine transport in via proton symport reversible | Deoxycytidine [extracellular] + proton [extracellular] <=> Deoxycytidine [cytosol] + proton [cytosol] | several | - | g.2662.peg.374 [g76] or g.2662.peg.714 [g77] | -
DGSNt2: deoxyguanosine transport in via proton symport | Deoxyguanosine [extracellular] + proton [extracellular] => Deoxyguanosine [cytosol] + proton [cytosol] | several | - | g.2662.peg.374 [g76] or g.2662.peg.714 [g77] | -
DINSt2: deoxyinosine transport in via proton symport | Deoxyinosine [extracellular] + proton [extracellular] => Deoxyinosine [cytosol] + proton [cytosol] | several | - | g.2662.peg.374 [g76] or g.2662.peg.714 [g77] | -
DRIBabc: Deoxyribose transport via ABC system | ATP [cytosol] + 2-deoxy-D-ribose [extracellular] + Water [cytosol] => ADP [cytosol] + 2-deoxy-D-ribose [cytosol] + proton [cytosol] + hydrogenphosphate [cytosol] | several | - | g.2662.peg.3825 [g321] and g.2662.peg.3218 [g322] and g.2662.peg.3856 [g323] and g.2662.peg.2314 [g324] | -
DURIt2: deoxyuridine transport in via proton symport | Deoxyuridine [extracellular] + proton [extracellular] => Deoxyuridine [cytosol] + proton [cytosol] | several | - | g.2662.peg.374 [g76] or g.2662.peg.714 [g77] | -
D_LACt2: D-lactate transport via proton symport | proton [extracellular] + (R)-lactate [extracellular] <=> proton [cytosol] + (R)-lactate [cytosol] | several | - | - | -
ETHSO3abc: ethanesulfonate transport via ABC system | ATP [cytosol] + ethanesulfonate [extracellular] + Water [cytosol] => ADP [cytosol] + ethanesulfonate [cytosol] + proton [cytosol] + hydrogenphosphate [cytosol] | several | - | g.2662.peg.269 [g211] and g.2662.peg.375 [g212] and (g.2662.peg.2611 [g213] or g.2662.peg.537 [g214]) | -
ETOHt: ethanol reversible transport | ethanol [extracellular] <=> ethanol [cytosol] | several | 2.8.2.4 | - | -
F1PPt: Fucose 1-phosphate transport via phosphate antiport | L-Fucose 1-phosphate [extracellular] + 2 hydrogenphosphate [cytosol] <=> L-Fucose 1-phosphate [cytosol] + 2 hydrogenphosphate [extracellular] | several | - | g.2662.peg.313 [g341] | -
FORt2r: formate transport in via proton symport | Formate [extracellular] + proton [extracellular] <=> Formate [cytosol] + proton [cytosol] | several | - | g.2662.peg.3509 [g355] | -
GCALDt: Glycoaldehydye reversible transport | glycolaldehyde [extracellular] <=> glycolaldehyde [cytosol] | several | - | - | -
GLUt4r: Na+/glutamate symport (reversible) | L-glutamate(1-) [extracellular] + Sodium [extracellular] <=> L-glutamate(1-) [cytosol] + Sodium [cytosol] | several | - | g.2662.peg.2031 [g426] or g.2662.peg.2462 [g427] or g.2662.peg.4078 [g425] | -
GLYASNabc: Glycyl-L-asparagine transport via ABC system | ATP [cytosol] + Glycyl-L-asparagine [extracellular] + Water [cytosol] => ADP [cytosol] + Glycyl-L-asparagine [cytosol] + proton [cytosol] + hydrogenphosphate [cytosol] | several | - | g.2662.peg.3963 [g106] or g.2662.peg.2983 [g107] or g.2662.peg.2988 [g108] or g.2662.peg.3195 [g109] or g.2662.peg.667 [g110] or g.2662.peg.2221 [g111] or g.2662.peg.2613 [g112] or g.2662.peg.3685 [g113] or g.2662.peg.3989 [g114] or g.2662.peg.2374 [g115] | -
GLYASPabc: Glycyl-L-aspartate transport via ABC system | ATP [cytosol] + Glycyl-L-aspartate [extracellular] + Water [cytosol] => ADP [cytosol] + Glycyl-L-aspartate [cytosol] + proton [cytosol] + hydrogenphosphate [cytosol] | several | - | g.2662.peg.3963 [g106] or g.2662.peg.2983 [g107] or g.2662.peg.2988 [g108] or g.2662.peg.3195 [g109] or g.2662.peg.667 [g110] or g.2662.peg.2221 [g111] or g.2662.peg.2613 [g112] or g.2662.peg.3685 [g113] or g.2662.peg.3989 [g114] or g.2662.peg.2374 [g115] | -
GLYCt: glycerol transport via channel | Glycerol [cytosol] <=> Glycerol [extracellular] | several | 1.1.3.15 | g.2662.peg.1252 [g441] | -
GLYGLNabc: Glycyl-L-glutamine transport via ABC system | ATP [cytosol] + Glycyl-L-glutamine [extracellular] + Water [cytosol] => ADP [cytosol] + Glycyl-L-glutamine [cytosol] + proton [cytosol] + hydrogenphosphate [cytosol] | several | - | g.2662.peg.3963 [g106] or g.2662.peg.2983 [g107] or g.2662.peg.2988 [g108] or g.2662.peg.3195 [g109] or g.2662.peg.667 [g110] or g.2662.peg.2221 [g111] or g.2662.peg.2613 [g112] or g.2662.peg.3685 [g113] or g.2662.peg.3989 [g114] or g.2662.peg.2374 [g115] | -
GLYGLUabc: Glycyl-L-glutamate transport via ABC system | ATP [cytosol] + Glycyl-L-glutamate [extracellular] + Water [cytosol] => ADP [cytosol] + Glycyl-L-glutamate [cytosol] + proton [cytosol] + hydrogenphosphate [cytosol] | several | - | g.2662.peg.3963 [g106] or g.2662.peg.2983 [g107] or g.2662.peg.2988 [g108] or g.2662.peg.3195 [g109] or g.2662.peg.667 [g110] or g.2662.peg.2221 [g111] or g.2662.peg.2613 [g112] or g.2662.peg.3685 [g113] or g.2662.peg.3989 [g114] or g.2662.peg.2374 [g115] | -
GLYLEUPEPT1tc: transport of Glycylleucine by the apical PEPT1 amino acid transporters across the brush border cells of the enterocytes of the intestine and renal cells | Glycylleucine [extracellular] + proton [extracellular] => Glycylleucine [cytosol] + proton [cytosol] | several | - | g.2662.peg.3963 [g106] or g.2662.peg.2983 [g107] or g.2662.peg.2988 [g108] or g.2662.peg.3195 [g109] or g.2662.peg.667 [g110] or g.2662.peg.2221 [g111] or g.2662.peg.2613 [g112] or g.2662.peg.3685 [g113] or g.2662.peg.3989 [g114] or g.2662.peg.2374 [g115] | -
GLYLEUHYDROc: hydrolysis of Glycylleucine in the small intestine for cellular uptake | Glycylleucine + Water <=> Glycine + L-leucine | cytosol | 3.4.11.2 | g.2662.peg.348 [g102] or g.2662.peg.338 [g103] or g.2662.peg.1106 [g104] or g.2662.peg.353 [g105] | -
GLYPROPRO1c: hydrolysis of Prolylglycine in the small intestine for cellular uptake | Glycylproline + Water <=> Glycine + L-proline | cytosol | 3.4.13.18 | g.2662.peg.348 [g102] or g.2662.peg.338 [g103] or g.2662.peg.1106 [g104] or g.2662.peg.353 [g105] | -
GLYt2r: glycine reversible transport via proton symport | Glycine [extracellular] + proton [extracellular] <=> Glycine [cytosol] + proton [cytosol] | several | - | - | -
PROt4r: proline transporter | Sodium [extracellular] + L-proline [extracellular] <=> Sodium [cytosol] + L-proline [cytosol] | several | - | g.2662.peg.1385 [g651] | -
GLYMETabc: Glycyl-L-methionine transport via ABC system | ATP [cytosol] + Glycyl-L-methionine [extracellular] + Water [cytosol] => ADP [cytosol] + Glycyl-L-methionine [cytosol] + proton [cytosol] + hydrogenphosphate [cytosol] | several | - | g.2662.peg.3963 [g106] or g.2662.peg.2983 [g107] or g.2662.peg.2988 [g108] or g.2662.peg.3195 [g109] or g.2662.peg.667 [g110] or g.2662.peg.2221 [g111] or g.2662.peg.2613 [g112] or g.2662.peg.3685 [g113] or g.2662.peg.3989 [g114] or g.2662.peg.2374 [g115] | -
GLYPHEabc: Glycyl-L-phenylalanine transport via ABC system | ATP [cytosol] + Glycylphenylalanine [extracellular] + Water [cytosol] => ADP [cytosol] + Glycylphenylalanine [cytosol] + proton [cytosol] + hydrogenphosphate [cytosol] | several | - | g.2662.peg.3963 [g106] or g.2662.peg.2983 [g107] or g.2662.peg.2988 [g108] or g.2662.peg.3195 [g109] or g.2662.peg.667 [g110] or g.2662.peg.2221 [g111] or g.2662.peg.2613 [g112] or g.2662.peg.3685 [g113] or g.2662.peg.3989 [g114] or g.2662.peg.2374 [g115] | -
GLYPROabc: Glycyl-L-proline transport via ABC system | ATP [cytosol] + Glycylproline [extracellular] + Water [cytosol] => ADP [cytosol] + Glycylproline [cytosol] + proton [cytosol] + hydrogenphosphate [cytosol] | several | - | g.2662.peg.3963 [g106] or g.2662.peg.2983 [g107] or g.2662.peg.2988 [g108] or g.2662.peg.3195 [g109] or g.2662.peg.667 [g110] or g.2662.peg.2221 [g111] or g.2662.peg.2613 [g112] or g.2662.peg.3685 [g113] or g.2662.peg.3989 [g114] or g.2662.peg.2374 [g115] | -
H2Ot: H2O transport via diffusion | Water [extracellular] <=> Water [cytosol] | several | - | - | -
H2St: h2s transport (diffusion) | Hydrogen sulfide [extracellular] <=> Hydrogen sulfide [cytosol] | several | - | - | -
HDCAtr: fatty acid transport via diffusion | Hexadecanoate (n-C16:0) [extracellular] <=> Hexadecanoate (n-C16:0) [cytosol] | several | - | - | -
HG2abc: Mercury (Hg+2) ABC transporter | ATP [cytosol] + Water [cytosol] + Hg2+ [cytosol] => ADP [cytosol] + proton [cytosol] + Hg2+ [extracellular] + hydrogenphosphate [cytosol] | several | - | g.2662.peg.3676 [g220] or g.2662.peg.2124 [g221] | -
HYXNti: Hypoxanthine transport irreversible | Hypoxanthine [extracellular] => Hypoxanthine [cytosol] | several | - | g.2662.peg.2762 [g479] or g.2662.peg.1091 [g480] | -
ISETACabc: isethionate transport via ABC system | ATP [cytosol] + Water [cytosol] + Isethionic acid [extracellular] => ADP [cytosol] + proton [cytosol] + Isethionic acid [cytosol] + hydrogenphosphate [cytosol] | several | - | g.2662.peg.269 [g211] and g.2662.peg.375 [g212] and (g.2662.peg.2611 [g213] or g.2662.peg.537 [g214]) | -
L_LACt2r: L-lactate reversible transport via proton symport | proton [extracellular] + (S)-lactate [extracellular] <=> proton [cytosol] + (S)-lactate [cytosol] | several | - | g.2662.peg.2862 [g525] | -
MAN6Pt6_2: Mannose-6-phosphate transport via phosphate antiport | D-Mannose 6-phosphate [extracellular] + 2 hydrogenphosphate [cytosol] => D-Mannose 6-phosphate [cytosol] + 2 hydrogenphosphate [extracellular] | several | - | g.2662.peg.313 [g341] | -
MEOHt2: Methanol diffusion | methanol [extracellular] <=> methanol [cytosol] | several | 2.3.1.85 | - | -
METALAabc: L-methionyl-L-alanine transport via ABC system | ATP [cytosol] + Water [cytosol] + L-methionyl-L-alanine [extracellular] => ADP [cytosol] + proton [cytosol] + L-methionyl-L-alanine [cytosol] + hydrogenphosphate [cytosol] | several | - | g.2662.peg.3963 [g106] or g.2662.peg.2983 [g107] or g.2662.peg.2988 [g108] or g.2662.peg.3195 [g109] or g.2662.peg.667 [g110] or g.2662.peg.2221 [g111] or g.2662.peg.2613 [g112] or g.2662.peg.3685 [g113] or g.2662.peg.3989 [g114] or g.2662.peg.2374 [g115] | -
MK7te: Menaquinone secretion (menaquinone 7) | Menaquinone 7 [extracellular] => Menaquinone 7 [cytosol] | several | - | - | -
N2t: Nitrogen transport, diffusion | Nitrogen [extracellular] <=> Nitrogen [cytosol] | several | - | - | -
NACt2r: Nicotinic acid transport by proton symport reversible | proton [cytosol] + Nicotinate [cytosol] <=> proton [extracellular] + Nicotinate [extracellular] | several | - | - | -
NH4tb | Ammonium [extracellular] <=> Ammonium [cytosol] | several | 3.2.1.18 | g.2662.peg.3145 [g569] or g.2662.peg.2780 [g570] or g.2662.peg.3972 [g571] | -
O2t: o2 transport (diffusion) | O2 [extracellular] <=> O2 [cytosol] | several | 3.1.3.5 | - | -
OCDCAtr: fatty acid transport via diffusion | octadecanoate (n-C18:0) [extracellular] <=> octadecanoate (n-C18:0) [cytosol] | several | - | - | -
PBt: Lead (Pb+2) ABC transporter | ATP [cytosol] + Water [cytosol] + Lead [cytosol] => ADP [cytosol] + proton [cytosol] + Lead [extracellular] + hydrogenphosphate [cytosol] | several | - | g.2662.peg.3676 [g220] or g.2662.peg.2124 [g221] | -
PIt6b | proton [extracellular] + hydrogenphosphate [extracellular] <=> proton [cytosol] + hydrogenphosphate [cytosol] | several | 3.2.1.18 | g.2662.peg.3268 [g625] | -
PIt7ir | 3 Sodium [extracellular] + hydrogenphosphate [extracellular] => 3 Sodium [cytosol] + hydrogenphosphate [cytosol] | several | - | g.2662.peg.1285 [g626] or g.2662.peg.3288 [g627] or g.2662.peg.697 [g628] or g.2662.peg.1502 [g629] | -
PPIt2e: Diphosphate export via proton symport | proton [cytosol] + Diphosphate [cytosol] => proton [extracellular] + Diphosphate [extracellular] | several | - | g.2662.peg.3268 [g625] | -
RIBABCte: D-ribose transport out via ABC system | ATP [cytosol] + Water [cytosol] + D-ribose [cytosol] => ADP [cytosol] + proton [cytosol] + hydrogenphosphate [cytosol] + D-ribose [extracellular] | several | - | g.2662.peg.3825 [g321] and g.2662.peg.3218 [g322] and g.2662.peg.3856 [g323] and g.2662.peg.2314 [g324] | -
RIBFLVt2r: riboflavin transport in via proton symport reversible | proton [extracellular] + Riboflavin [extracellular] <=> proton [cytosol] + Riboflavin [cytosol] | several | - | g.2662.peg.174 [g684] | -
STYSabc: stachyose transport via ABC system (import) | ATP [cytosol] + Water [cytosol] + Stachyose [extracellular] => ADP [cytosol] + proton [cytosol] + hydrogenphosphate [cytosol] + Stachyose [cytosol] | several | - | - | -
SUCCt2r: succinate transport via proton symport | proton [extracellular] + Succinate [extracellular] <=> proton [cytosol] + Succinate [cytosol] | several | - | g.2662.peg.3478 [g363] | -
SULFACabc: sulfoacetate transport via ABC system | ATP [cytosol] + Water [cytosol] + sulfoacetate [extracellular] => ADP [cytosol] + proton [cytosol] + hydrogenphosphate [cytosol] + sulfoacetate [cytosol] | several | - | g.2662.peg.269 [g211] and g.2662.peg.375 [g212] and (g.2662.peg.2611 [g213] or g.2662.peg.537 [g214]) | -
THMDt2r: thymidine transport in via proton symport reversible | proton [extracellular] + Thymidine [extracellular] <=> proton [cytosol] + Thymidine [cytosol] | several | - | g.2662.peg.374 [g76] or g.2662.peg.714 [g77] | -
THMt3: Thiamine transport in via proton  antiport | proton [cytosol] + Thiamin [extracellular] <=> proton [extracellular] + Thiamin [cytosol] | several | - | g.2662.peg.1284 [g127] | -
TTDCAtr: tetradecanoate (transport) | tetradecanoate (n-C14:0) [extracellular] <=> tetradecanoate (n-C14:0) [cytosol] | several | - | - | -
UREAt: Urea transport via facilitate diffusion | Urea [extracellular] <=> Urea [cytosol] | several | 2.7.4.14 | - | -
URIt2r: uridine transport in via proton symport reversible | proton [extracellular] + Uridine [extracellular] <=> proton [cytosol] + Uridine [cytosol] | several | - | g.2662.peg.374 [g76] or g.2662.peg.714 [g77] | -
XYLt: D-xylose reversible transport | aldehydo-D-xylose [extracellular] <=> aldehydo-D-xylose [cytosol] | several | 1.1.1.204 | g.2662.peg.3593 [g792] | -
r1162: Active transport | ATP [cytosol] + Water [cytosol] + sulfate [cytosol] => ADP [cytosol] + proton [cytosol] + hydrogenphosphate [cytosol] + sulfate [extracellular] | several | 4.1.3.6 | g.2662.peg.2796 [g922] and g.2662.peg.2290 [g763] and g.2662.peg.2898 [g762] and g.2662.peg.2065 [g923] | -
r2137: Major Facilitator(MFS) TCDB:2.A.1.14.6 | Chloride [extracellular] <=> Chloride [cytosol] | several | - | g.2662.peg.1416 [g924] | -
HKt: H+/K+ gastric/non-gastric P-ATPase and ABC ATPase | ATP [cytosol] + Water [cytosol] + potassium [extracellular] => ADP [cytosol] + proton [extracellular] + potassium [cytosol] + hydrogenphosphate [cytosol] | several | 3.6.3.10 | g.2662.peg.811 [g465] or g.2662.peg.12 [g466] or g.2662.peg.142 [g467] | -
Kt1r: potassium transport via uniport reversible (facilitated diffusion) | potassium [extracellular] <=> potassium [cytosol] | several | - | g.2662.peg.3700 [g503] | -
Kt3: potassium proton antiporter irreversible | proton [extracellular] + potassium [cytosol] => proton [cytosol] + potassium [extracellular] | several | - | g.2662.peg.1050 [g504] or g.2662.peg.3151 [g505] or g.2662.peg.3664 [g506] or g.2662.peg.2773 [g507] or g.2662.peg.3596 [g508] or g.2662.peg.2010 [g509] or g.2662.peg.1822 [g510] or g.2662.peg.3309 [g511] | -

Genes: g.2662.peg.374, g.2662.peg.714, g.2662.peg.3963, g.2662.peg.2983, g.2662.peg.2988, g.2662.peg.3195, g.2662.peg.667, g.2662.peg.2221, g.2662.peg.2613, g.2662.peg.3685, g.2662.peg.3989, g.2662.peg.2374, g.2662.peg.2486, g.2662.peg.2936, g.2662.peg.3956, g.2662.peg.3831, g.2662.peg.3567, g.2662.peg.4140, g.2662.peg.269, g.2662.peg.375, g.2662.peg.2611, g.2662.peg.537, g.2662.peg.2470, g.2662.peg.1335, Unknown, g.2662.peg.1177, g.2662.peg.1410, g.2662.peg.3825, g.2662.peg.3218, g.2662.peg.3856, g.2662.peg.2314, g.2662.peg.313, g.2662.peg.3509, g.2662.peg.2031, g.2662.peg.2462, g.2662.peg.4078, g.2662.peg.1252, g.2662.peg.348, g.2662.peg.338, g.2662.peg.1106, g.2662.peg.353, g.2662.peg.3676, g.2662.peg.2124, g.2662.peg.811, g.2662.peg.12, g.2662.peg.142, g.2662.peg.2762, g.2662.peg.1091, g.2662.peg.3700, g.2662.peg.1050, g.2662.peg.3151, g.2662.peg.3664, g.2662.peg.2773, g.2662.peg.3596, g.2662.peg.2010, g.2662.peg.1822, g.2662.peg.3309, g.2662.peg.2862, g.2662.peg.3145, g.2662.peg.2780, g.2662.peg.3972, g.2662.peg.3268, g.2662.peg.1285, g.2662.peg.3288, g.2662.peg.697, g.2662.peg.1502, g.2662.peg.1385, g.2662.peg.174, g.2662.peg.3478, g.2662.peg.1284, g.2662.peg.3593, g.2662.peg.2796, g.2662.peg.2290, g.2662.peg.2898, g.2662.peg.2065, g.2662.peg.1416